gluconeogenesis I in an organism or community that the file does not name
Subsystem of GCA_036503815.1 (dienerlab/2026_strain_course), a genome-scale metabolic model of an organism or community that the file does not name. It holds 24 reactions and 26 genes.

1. (S)-malate:NAD+ oxidoreductase (decarboxylating), EC 1.1.1.38
   NAD + L-Malate -> CO2 + Pyruvate + NADH  (cytosol)
   Genes: AP027764_1_1354 or AP027764_1_2396

2. ATP:pyruvate,water phosphotransferase, EC 2.7.9.2
   H2O + Pyruvate + ATP -> Phosphate + 3 H+ + AMP + Phosphoenolpyruvate  (cytosol)
   Genes: AP027764_1_2173

3. ATP:oxaloacetate carboxy-lyase (transphosphorylating;phosphoenolpyruvate-forming), EC 4.1.1.49
   ATP + Oxaloacetate <-> CO2 + ADP + Phosphoenolpyruvate  (cytosol)
   Genes: AP027764_1_368

4. 2-phospho-D-glycerate hydro-lyase (phosphoenolpyruvate-forming), EC 4.2.1.11
   2-Phospho-D-glycerate <-> H2O + Phosphoenolpyruvate  (cytosol)
   Genes: AP027764_1_1006

5. (S)-Malate:NADP+ oxidoreductase(oxaloacetate-decarboxylating), EC 1.1.1.40
   NADP + L-Malate -> CO2 + Pyruvate + NADPH  (cytosol)
   Genes: AP027764_1_1354

6. (S)-malate:NAD+ oxidoreductase, EC 1.1.1.37
   NAD + L-Malate <-> H+ + NADH + Oxaloacetate  (cytosol)
   Genes: AP027764_1_531

7. oxaloacetate carboxy-lyase (pyruvate-forming), EC 1.1.1.40
   H+ + Oxaloacetate -> CO2 + Pyruvate  (cytosol)
   Genes: AP027764_1_1354 or AP027764_1_2028 or AP027764_1_2396

8. D-Fructose-1,6-bisphosphate 1-phosphohydrolase, EC 3.1.3.11
   H2O + D-fructose-1,6-bisphosphate -> Phosphate + D-fructose-6-phosphate  (cytosol)
   Genes: AP027764_1_3067 or AP027764_1_3432 or AP027764_1_4031 or AP027764_1_4332 or AP027764_1_837

9. D-glucose-6-phosphate aldose-ketose-isomerase, EC 5.3.1.9
   D-glucose-6-phosphate <-> D-fructose-6-phosphate  (cytosol)
   Genes: AP027764_1_4239 or AP027764_1_940

10. beta-D-Glucose 6-phosphate ketol-isomerase, EC 5.3.1.9
   beta-D-Glucose 6-phosphate <-> D-fructose-6-phosphate  (cytosol)
   Genes: AP027764_1_4239 or AP027764_1_940

11. D-fructose-1,6-bisphosphate D-glyceraldehyde-3-phosphate-lyase (glycerone-phosphate-forming), EC 4.1.2.13
   D-fructose-1,6-bisphosphate <-> Glycerone-phosphate + Glyceraldehyde3-phosphate  (cytosol)
   Genes: AP027764_1_1706 or AP027764_1_1707 or AP027764_1_507 or AP027764_1_626 or AP027764_1_842

12. D-glyceraldehyde-3-phosphate aldose-ketose-isomerase, EC 5.3.1.1
   Glyceraldehyde3-phosphate <-> Glycerone-phosphate  (cytosol)
   Genes: AP027764_1_4338

13. Sedoheptulose 1,7-bisphosphate D-glyceraldehyde-3-phosphate-lyase, EC 4.1.2.13
   Sedoheptulose 1,7-bisphosphate <-> Glycerone-phosphate + D-Erythrose4-phosphate  (cytosol)
   Genes: AP027764_1_1706 or AP027764_1_1707 or AP027764_1_507 or AP027764_1_626 or AP027764_1_842

14. D-Fructose 1-phosphate D-glyceraldehyde-3-phosphate-lyase, EC 4.1.2.13
   D-fructose-1-phosphate <-> Glycerone-phosphate + D-Glyceraldehyde  (cytosol)
   Genes: AP027764_1_1706 or AP027764_1_1707 or AP027764_1_507 or AP027764_1_626 or AP027764_1_842

15. beta-D-fructose-1,6-bisphosphate D-glyceraldehyde-3-phosphate-lyase (glycerone-phosphate-forming), EC 4.1.2.13
   1,6-di-O-phosphonato-beta-D-fructofuranose <-> Glycerone-phosphate + Glyceraldehyde3-phosphate  (cytosol)
   Genes: AP027764_1_1706 or AP027764_1_1707 or AP027764_1_507 or AP027764_1_626 or AP027764_1_842

16. D-Glyceraldehyde-3-phosphate:NAD+ oxidoreductase(phosphorylating), EC 1.2.1.12
   Phosphate + NAD + Glyceraldehyde3-phosphate <-> H+ + NADH + 1,3-Bisphospho-D-glycerate  (cytosol)
   Genes: AP027764_1_2098 or AP027764_1_2477 or AP027764_1_840

17. ATP:3-phospho-D-glycerate 1-phosphotransferase, EC 2.7.2.3
   ATP + 3-Phosphoglycerate <-> ADP + 1,3-Bisphospho-D-glycerate  (cytosol)
   Genes: AP027764_1_841

18. 2-Phospho-D-glycerate 2,3-phosphomutase, EC 5.4.2.12
   2-Phospho-D-glycerate <-> 3-Phosphoglycerate  (cytosol)
   Genes: AP027764_1_108 or AP027764_1_3078

19. alpha-D-Glucose 6-phosphate ketol-isomerase, EC 5.3.1.9
   D-glucose-6-phosphate <-> beta-D-Glucose 6-phosphate  (cytosol)
   Genes: AP027764_1_4239 or AP027764_1_940

20. 3-(3,5-Diiodo-4-hydroxyphenyl)lactate:NAD+ oxidoreductase, EC 1.1.1.37
   NAD + 3-(3,5-Diiodo-4-hydroxyphenyl)lactate <-> H+ + NADH + 3,5-Diiodo-4-hydroxyphenylpyruvate  (cytosol)
   Genes: AP027764_1_531

21. 3-Phospho-D-erythronate hydro-lyase, EC 4.2.1.11
   3-Phospho-D-erythronate <-> H2O + Phosphoenol-4-deoxy-3-tetrulosonate  (cytosol)
   Genes: AP027764_1_1006

22. alpha-D-Glucose 6-phosphate ketol-isomerase, EC 5.3.1.9
   6-O-phosphonato-alpha-D-glucopyranose <-> 6-O-phosphonato-beta-D-fructofuranose  (cytosol)
   Genes: AP027764_1_4239 or AP027764_1_940

23. beta-D-Fructose 1,6-bisphosphate 1-phosphohydrolase, EC 3.1.3.11
   H2O + 1,6-di-O-phosphonato-beta-D-fructofuranose -> Phosphate + 6-O-phosphonato-beta-D-fructofuranose  (cytosol)
   Genes: AP027764_1_3067 or AP027764_1_3432 or AP027764_1_4031 or AP027764_1_4332 or AP027764_1_837

24. Fructose-bisphosphatase, EC 3.1.3.11
   H2O + 1,6-di-O-phosphonato-beta-D-fructofuranose -> Phosphate + D-fructose-6-phosphate  (cytosol)
   Genes: AP027764_1_3067 or AP027764_1_3432 or AP027764_1_4031 or AP027764_1_4332 or AP027764_1_837

Genes: AP027764_1_2173, AP027764_1_1354, AP027764_1_2396, AP027764_1_2028, AP027764_1_368, AP027764_1_531, AP027764_1_1006, AP027764_1_3067, AP027764_1_3432, AP027764_1_4031, AP027764_1_4332, AP027764_1_837, AP027764_1_4239, AP027764_1_940, AP027764_1_4338, AP027764_1_2098, AP027764_1_2477, AP027764_1_840, AP027764_1_1706, AP027764_1_1707, AP027764_1_507, AP027764_1_626, AP027764_1_842, AP027764_1_841, AP027764_1_108, AP027764_1_3078